Rpom_05 (C-CoMP-STC/rpom-fba): ['PWY-7855']
Organism: an organism or community that the file does not name
4 reactions and 4 genes.

1. R09800 (RXN-18397), EC 3.5.4.44
   ectoine + H2O => (2S)-2-acetamido-4-aminobutanoate  (cytosol)
   Genes: doeA

2. N2-acetyl-L-2,4-diaminobutanoate amidohydrolase (RXN-18396), EC 3.5.1.125
   (2S)-2-acetamido-4-aminobutanoate + H2O => acetate + L-2,4-diaminobutanoate  (cytosol)
   Genes: doeB

3. L-2,4-diaminobutyrate:2-oxoglutarate 4-aminotransferase (R101-RXN), EC 2.6.1.76
   L-2,4-diaminobutanoate + 2-oxoglutarate <=> L-glutamate + L-aspartate 4-semialdehyde  (cytosol)
   Genes: SPO1136

4. L-Aspartate-4-semialdehyde:NAD+ oxidoreductase (RXN-18427), EC 1.2.1.-
   L-aspartate 4-semialdehyde + NAD+ + H2O => L-aspartate + NADH + 2 H+  (cytosol)
   Genes: SPO1137

Genes: SPO1136, doeB, doeA, SPO1137